One subsystem of AGORA2 Escherichia coli EC4439, a genome-scale metabolic model of Escherichia coli EC4439, version 2.01: 3 reactions and 12 genes.

1. Superoxide Dismutase, EC 1.15.1.1
   2 H+ + 2 superoxide => Hydrogen peroxide + O2  (cytosol)
   Genes: ECEC4439_RS03205 or (ECEC4439_RS15250 or WP_000007283.1) or (ECEC4439_RS15295 or ECEC4439_RS19990) or WP_001297064.1 or WP_001296937.1
   KEGG R00275; MetaNetX MNXR104498

2. hydrogen peroxide reductase (thioredoxin), EC 1.11.1.7
   Hydrogen peroxide + Reduced thioredoxin => 2 H2O + Oxidized thioredoxin  (cytosol)
   Genes: ECEC4439_RS03830
   MetaNetX MNXR84323

3. Hydrogen-Peroxide:Hydrogen-Peroxide Oxidoreductase Ec:1.11.1.6
   2 Hydrogen peroxide => 2 H2O + O2  (cytosol)
   Genes: (ECEC4439_RS14870 or WP_000488340.1 or ECEC4439_RS03010 or ECEC4439_RS24050) or (ECEC4439_RS24050 or WP_000488340.1 or ECEC4439_RS03010 or ECEC4439_RS14870)
   MetaNetX MNXR1045

Subsystem: ROS detoxification